Enterobacter-Hormaechei (paromita98/RECONSTRUCTION-OF-GENOME-SCALE-METABOLIC-MODEL): bacterial bioluminescence
Organism: Enterobacter hormaechei
22 reactions and 4 genes.

1. Palmitoyl-CoA hydrolase, EC 3.1.2.2
   H2O + Palmitoyl-CoA => H+ + CoA + Palmitate  (cytosol)
   Genes: NZ_CP035385_1_1106797_1106177

2. FMNH2:NAD+ oxidoreductase, EC 1.5.1.42
   2 H+ + NADH + FMN => NAD + FMNH2  (cytosol)
   Genes: NZ_CP035385_1_1636259_1635789

3. FMNH2:NADP+ oxidoreductase, EC 1.5.1.38
   2 H+ + NADPH + FMN => NADP + FMNH2  (cytosol)
   Genes: NZ_CP035385_1_1593381_1592842

4. Dodecanoyl-[acyl-carrier-protein] hydrolase, EC 3.1.2.14
   H2O + Dodecanoyl-ACP => H+ + ACP + ddca  (cytosol)
   Genes: NZ_CP035385_1_1099935_1097443 or NZ_CP035385_1_1106797_1106177

5. fatty-acyl-ACP hydrolase, EC 3.1.2.14
   H2O + Decanoyl-ACP => H+ + ACP + Decanoate  (cytosol)
   Genes: NZ_CP035385_1_1106797_1106177

6. fatty-acyl-ACP hydrolase, EC 3.1.2.14
   H2O + Myristoyl-ACP => H+ + ACP + Myristic acid  (cytosol)
   Genes: NZ_CP035385_1_1106797_1106177

7. fatty-acyl-ACP hydrolase, EC 3.1.2.14
   H2O + Octanoyl-ACP => H+ + ACP + octanoate  (cytosol)
   Genes: NZ_CP035385_1_1106797_1106177

8. decanoyl-CoA hydrolase, EC 3.1.2.2
   H2O + Decanoyl-CoA => H+ + CoA + Decanoate  (cytosol)
   Genes: NZ_CP035385_1_1106797_1106177

9. lauroyl-CoA hydrolase, EC 3.1.2.2
   H2O + Lauroyl-CoA => H+ + CoA + ddca  (cytosol)
   Genes: NZ_CP035385_1_1106797_1106177

10. myristoyl-CoA hydrolase, EC 3.1.2.2
   H2O + Myristoyl-CoA => H+ + CoA + Myristic acid  (cytosol)
   Genes: NZ_CP035385_1_1106797_1106177

11. Stearoyl-CoA hydrolase, EC 3.1.2.2
   H2O + strcoa => H+ + CoA + ocdca  (cytosol)
   Genes: NZ_CP035385_1_1106797_1106177

12. fatty-acyl-ACP hydrolase, EC 3.1.2.14
   H2O + Octadecanoyl-ACP => H+ + ACP + ocdca  (cytosol)
   Genes: NZ_CP035385_1_1106797_1106177

13. Icosanoyl-CoA hydrolase, EC 3.1.2.2
   H2O + Icosanoyl-CoA => 2 H+ + CoA + Arachidic acid  (cytosol)
   Genes: NZ_CP035385_1_1106797_1106177

14. Oleoyl-CoA hydrolase, EC 3.1.2.2
   H2O + Oleoyl-CoA => H+ + CoA + Oleate  (cytosol)
   Genes: NZ_CP035385_1_1106797_1106177

15. Linoleoyl-CoA hydrolase, EC 3.1.2.2
   H2O + Linoleoyl-CoA => 2 H+ + CoA + Linoleate  (cytosol)
   Genes: NZ_CP035385_1_1106797_1106177

16. rxn11713, EC 3.1.2.2
   H2O + alpha-Linolenoyl-CoA => 2 H+ + CoA + Linolenate  (cytosol)
   Genes: NZ_CP035385_1_1106797_1106177

17. rxn11714, EC 3.1.2.2
   H2O + (5Z,8Z,11Z,14Z,17Z)-Icosapentaenoyl-CoA => 2 H+ + CoA + Eicosapentaenoic acid  (cytosol)
   Genes: NZ_CP035385_1_1106797_1106177

18. rxn11715, EC 3.1.2.2
   H2O + (4Z,7Z,10Z,13Z,16Z,19Z)-Docosahexaenoyl-CoA => 2 H+ + CoA + Docosahexaenoic acid  (cytosol)
   Genes: NZ_CP035385_1_1106797_1106177

19. rxn11716, EC 3.1.2.2
   H2O + gamma-Linolenoyl-CoA => 2 H+ + CoA + Gamolenic acid  (cytosol)
   Genes: NZ_CP035385_1_1106797_1106177

20. rxn11717, EC 3.1.2.2
   H2O + 8,11,14-Icosatrienoyl-CoA => 2 H+ + CoA + 8,11,14-Icosatrienoate  (cytosol)
   Genes: NZ_CP035385_1_1106797_1106177

21. rxn11718, EC 3.1.2.2
   H2O + Arachidonyl-CoA => 2 H+ + CoA + Arachidonate  (cytosol)
   Genes: NZ_CP035385_1_1106797_1106177

22. RXN-9548, EC 3.1.2.14
   H2O + Stearoyl-[acyl-carrier protein] => H+ + ACP + ocdca  (cytosol)
   Genes: NZ_CP035385_1_1106797_1106177

Genes: NZ_CP035385_1_1106797_1106177, NZ_CP035385_1_1636259_1635789, NZ_CP035385_1_1593381_1592842, NZ_CP035385_1_1099935_1097443